One subsystem of Stanieria-Cyanosphaera (paromita98/RECONSTRUCTION-OF-GENOME-SCALE-METABOLIC-MODEL), a genome-scale metabolic model of Stanieria cyanosphaera: 6 reactions and 2 genes.

1. D-glucose-6-phosphate aldose-ketose-isomerase, EC 5.3.1.9
   D-glucose-6-phosphate ⇌ D-fructose-6-phosphate  (cytosol)
   Genes: NC_019748_1_2183164_2184684

2. L-glutamine:D-fructose-6-phosphate isomerase (deaminating), EC 2.6.1.16, 5.3.1.19
   L-Glutamine + D-fructose-6-phosphate ⇌ L-Glutamate + D-Glucosamine phosphate  (cytosol)
   Genes: NC_019748_1_2973415_2975298

3. L-glutamine:D-fructose-6-phosphate isomerase (deaminating), EC 2.6.1.16, 5.3.1.19
   L-Glutamine + 6-O-phosphonato-beta-D-fructofuranose ⇌ L-Glutamate + D-Glucosamine phosphate  (cytosol)
   Genes: NC_019748_1_2973415_2975298

4. beta-D-Glucose 6-phosphate ketol-isomerase, EC 5.3.1.9
   beta-D-Glucose 6-phosphate ⇌ D-fructose-6-phosphate  (cytosol)
   Genes: NC_019748_1_2183164_2184684

5. alpha-D-Glucose 6-phosphate ketol-isomerase, EC 5.3.1.9
   D-glucose-6-phosphate ⇌ beta-D-Glucose 6-phosphate  (cytosol)
   Genes: NC_019748_1_2183164_2184684

6. alpha-D-Glucose 6-phosphate ketol-isomerase, EC 5.3.1.9
   6-O-phosphonato-alpha-D-glucopyranose ⇌ 6-O-phosphonato-beta-D-fructofuranose  (cytosol)
   Genes: NC_019748_1_2183164_2184684

Subsystem: UDP-N-acetyl-D-galactosamine biosynthesis III